Cardiolipin Biosynthesis CL(14:1(9Z)/15:1(11Z)/16:1(11Z)/25:0) (PW010865)

Organism: Saccharomyces cerevisiae S288C
Source: YMDB

Proteins
Probable 1-acyl-sn-glycerol-3-phosphate acyltransferase (SLC1, YDL052C, P33333); Glycerol-3-phosphate O-acyltransferase 1 (GPT1, YBL011W, P32784); Glycerol-3-phosphate O-acyltransferase 2 (GPT2, YKR067W, P36148); Lysophospholipid acyltransferase (ALE1, YOR175C, Q08548); CDP-diacylglycerol--glycerol-3-phosphate 3-phosphatidyltransferase (PGS1, YCL004W, P25578); Phosphatidate cytidylyltransferase (CDS1, YBR029C, P38221); Cardiolipin synthase (CRD1, YDL142C, Q07560); Lipase 5 (TGL5, YOR081C, Q12043); Lipase 4 (TGL4, YKR089C, P36165); Phosphatidylglycerophosphatase GEP4, mitochondrial (GEP4, YHR100C, P38812); Taz1p (N1NWI7); Cld1p (N1P9W4); Mitochondrial distribution and morphology protein 35 (MDM35, YKL053C-A, O60200); Mitochondrial distribution and morphology protein 10 (MDM10, YAL010C, P18409); Maintenance of mitochondrial morphology protein 1 (MMM1, YLL006W, P41800); Mitochondrial distribution and morphology protein 34 (MDM34, YGL219C, P53083); Phosphatidate cytidylyltransferase, mitochondrial (TAM41, YGR046W, P53230); Protein UPS1, mitochondrial (UPS1, YLR193C, Q05776); Lysophosphatidic acid:oleoyl-CoA acyltransferase 1 (LOA1, YPR139C, Q06508); Mitochondrial distribution and morphology protein 12 (MDM12, YOL009C, Q92328)

Metabolites
Coenzyme A; Glycerol 3-phosphate; Pyrophosphate; LPA(16:0/0:0); Cytidine triphosphate; Palmityl-CoA; Dihydroxyacetone phosphate; Cytidine monophosphate; NADPH; NADP; hexadec-2-enoyl-CoA; palmitoyl-CoA; hydron; water; phosphate; PA(16:0/16:1(9Z)); CL(14:1(9Z)/15:1(11Z)/16:1(11Z)/25:0); 1-MLCL(0:0/16:0/16:0/16:0); 2-MLCL(16:0/16:0/16:0/0:0); CDP-DG(14:1(9Z)/15:1(11Z)); CDP-DG(16:1(11Z)/25:0); PA(14:1(9Z)/15:1(11Z)); PGP(16:0/16:0); PG(16:0/16:0); Glycerone phosphate

Reactions of these enzymes among the pathway's metabolites
1. PA(14:1(9Z)/15:1(11Z)) + Hydrogen Ion + Cytidine triphosphate => Pyrophosphate + CDP-DG(14:1(9Z)/15:1(11Z)); enzyme: Phosphatidate cytidylyltransferase (CDS1), Phosphatidate cytidylyltransferase, mitochondrial (TAM41)
2. CDP-DG(14:1(9Z)/15:1(11Z)) + Glycerol 3-phosphate => PGP(16:0/16:0) + Hydrogen Ion + Cytidine monophosphate; enzyme: CDP-diacylglycerol--glycerol-3-phosphate 3-phosphatidyltransferase (PGS1)
3. PGP(16:0/16:0) + water => phosphate + PG(16:0/16:0); enzyme: Phosphatidylglycerophosphatase GEP4, mitochondrial (GEP4)
4. PG(16:0/16:0) + CDP-DG(16:1(11Z)/25:0) => Cytidine monophosphate + Hydrogen Ion + CL(14:1(9Z)/15:1(11Z)/16:1(11Z)/25:0); enzyme: Cardiolipin synthase (CRD1)
5. CL(14:1(9Z)/15:1(11Z)/16:1(11Z)/25:0) => 1-MLCL(0:0/16:0/16:0/16:0); enzyme: Cld1p (N1P9W4)
6. 2-MLCL(16:0/16:0/16:0/0:0) => CL(14:1(9Z)/15:1(11Z)/16:1(11Z)/25:0); enzyme: Taz1p (N1NWI7)